Pathway: Degradation of aromatic compounds - Helicobacter cinaedi CCUG 18818 = ATCC BAA-847
KEGG pathway hcb01220
Organism: Helicobacter cinaedi CCUG 18818 = ATCC BAA-847 (Prokaryotes > Bacteria > Campylobacterota > Helicobacter)
Projected from a reference pathway through KEGG orthologs, so not all of it need apply to this organism.
Class: Pathway map

Reactions:
  Phenol => 4-Hydroxybenzoate. 4-Hydroxybenzoate <=> Phenol + CO2 (R01238, EC 4.1.1.61). Catalysed by flavin prenyltransferase: ubiD (HCBAA847_0947).
